Citric Acid Cycle in Pantoea dispersa
Subsystem of Pantoea.dispersa_26_model (LanCong07/maize), a genome-scale metabolic model of Pantoea dispersa. It holds 4 reactions and 1 gene.
The model file names no subsystems; reactions are grouped by the subsystem or pathway that their identifiers have in BiGG, VMH, KEGG or MetaCyc, so a group may be only a fragment of its pathway.

1. 2-Oxogluterate dehydrogenase, EC 1.2.1.52, 1.2.4.2, 1.8.1.4, 2.3.1.61
   2-Oxoglutarate + CoA + NAD+ -> CO2 + NADH + Succinyl-CoA  (cytosol)
   Genes: bin3_fa_32
   Rhea 27786, 27787; KEGG R08549; MetaNetX MNXR95655

2. Succinyl-CoA synthetase (ADP-forming), EC 6.2.1.5
   ATP + CoA + Succinate <-> ADP + Phosphate + Succinyl-CoA  (cytosol)
   Rhea 17661, 17662; KEGG R00405; MetaNetX MNXR104635

3. Fumarate reductase
   Fumarate + Menaquinol 8 -> Menaquinone 8 + Succinate  (cytosol)
   Rhea 29215, 29216; MetaNetX MNXR99637

4. Fumarate reductase, EC 1.3.99.1
   2-Demethylmenaquinol 8 + Fumarate -> 2-Demethylmenaquinone 8 + Succinate  (cytosol)
   MetaNetX MNXR99639